Glutathione metabolism in Acinetobacter baumannii ABNIH3
Subsystem of AGORA2 Acinetobacter baumannii ABNIH3, a genome-scale metabolic model of Acinetobacter baumannii ABNIH3, version 2.01. It holds 7 reactions and 11 genes.

1. (5-Glutamyl)-peptide:amino-acid 5-glutamyltransferase (5GLUP5T1), EC 2.3.2.2
   L-3-Cyanoalanine + L-glutamate + H+ ⇌ gamma-Glutamyl-beta-cyanoalanine + H2O  (cytosol)
   Genes: ABNIH3_RS24885

2. (5-Glutamyl)-peptide:amino-acid 5-glutamyltransferase (5GLUP5T2), EC 2.3.2.2
   L-3-Cyanoalanine + L-glutamate + 2 H+ → gamma-Glutamyl-3-aminopropiononitrile + CO2 + H2O  (cytosol)
   Genes: ABNIH3_RS24885

3. Alanyl Aminopeptidase (Cys-Gly) (AMPTASECG), EC 3.4.11.1, 3.4.11.2, 3.4.11.23, 3.4.13.-, 3.4.13.18
   L-cysteinylglycine + H2O → L-cysteine + Glycine  (cytosol)
   Genes: (ABNIH3_RS35810 or ABNIH3_RS29330) or ABNIH3_RS38355 or (ABNIH3_RS34650 or ABNIH3_RS28380) or ABNIH3_RS35545

4. Gamma-Glutamylcysteine Synthetase (GLUCYS), EC 6.3.2.2
   ATP + L-cysteine + L-glutamate → ADP + gamma-L-Glutamyl-L-cysteine + H+ + phosphate  (cytosol)
   Genes: ABNIH3_RS40395

5. Glutathione Synthetase (GTHS), EC 6.3.2.3
   ATP + gamma-L-Glutamyl-L-cysteine + Glycine → ADP + Reduced glutathione + H+ + phosphate  (cytosol)
   Genes: ABNIH3_RS40250

6. Glutathione Peroxidase (GTHP), EC 1.11.1.9
   2 Reduced glutathione + Hydrogen peroxide → Oxidized glutathione + 2 H2O  (cytosol)
   Genes: ABNIH3_RS26295 or ABNIH3_RS32205

7. Gamma-glutamyltransferase (GGTA), EC 2.3.2.2
   L-cysteinylglycine + L-glutamate → Reduced glutathione + H2O  (cytosol)
   Genes: ABNIH3_RS24885